Valine, leucine, and isoleucine metabolism in Staphylococcus aureus M0450
Subsystem of AGORA2 Staphylococcus aureus M0450, a genome-scale metabolic model of Staphylococcus aureus M0450, version 2.01. It holds 33 reactions and 26 genes.

1. (S)-2-methylbutanoyl-CoA:enzyme N6-(dihydrolipoyl)lysine S-(2-methylbutanoyl)transferase, EC 2.3.1.168
   2-methylbutanoyl-CoA(4-) + dihydrolipoamide <=> S-(2-Methylbutanoyl)-dihydrolipoamide + CoA  (cytosol)
   Genes: U13_RS11375

2. 3-methylbutanoyl-CoA:enzyme N6-(dihydrolipoyl)lysine, EC 2.3.1.168
   dihydrolipoamide + Isovaleryl-CoA <=> S-(2-Methylbutanoyl)-dihydrolipoamide + CoA  (cytosol)
   Genes: U13_RS11375

3. LPAMMBT2, EC 1.2.4.4
   2-Methyl-1-hydroxybutyl-TPP + lipoamide <=> S-(2-Methylbutanoyl)-dihydrolipoamide + Thiamine diphosphate  (cytosol)
   Genes: U13_RS11385 and U13_RS11380

4. Branched-chain alpha-keto acid dehydrogenase, E1 component, beta subunit (EC 1.2.4.4)
   3-methyl-2-oxobutanoate + H+ + Thiamine diphosphate => 2-Methyl-1-hydroxypropyl-TPP + CO2  (cytosol)
   Genes: U13_RS11380 and U13_RS11385

5. LPAMMPT, EC 1.2.4.4
   2-Methyl-1-hydroxypropyl-TPP + lipoamide <=> S-(2-Methylpropanoyl)-dihydrolipoamide + Thiamine diphosphate  (cytosol)
   Genes: U13_RS11385 and U13_RS11380

6. 2-methylpropanoyl-coa[c]:enzyme N6-(dihydrolipoyl)lysine, EC 2.3.1.168
   dihydrolipoamide + isobutyryl-CoA(4-) <=> S-(2-Methylpropanoyl)-dihydrolipoamide + CoA  (cytosol)
   Genes: U13_RS11375

7. 3 methyl 2 oxopentanoate decarboxylase, EC 1.2.4.4
   3-methyl-2-oxopentanoate + H+ + Thiamine diphosphate => 2-Methyl-1-hydroxybutyl-TPP + CO2  (cytosol)
   Genes: U13_RS11385 and U13_RS11380

8. 4-methyl-2-oxopentanoate decarboxylase, EC 1.2.4.4
   4-methyl-2-oxopentanoate + H+ + Thiamine diphosphate => 3-Methyl-1-hydroxybutyl-TPP + CO2  (cytosol)
   Genes: U13_RS11380 and U13_RS11385

9. LPAMMBT, EC 1.2.4.4
   3-Methyl-1-hydroxybutyl-TPP + lipoamide <=> S-(3-Methylbutanoyl)-dihydrolipoamide + Thiamine diphosphate  (cytosol)
   Genes: U13_RS11380 and U13_RS11385

10. (S)-2-Aceto-2-hydroxybutanoate pyruvate-lyase (carboxylating), EC 2.2.1.6
   2-Oxobutanoate + Hydroxy ethyl Thiamin diphosphate <=> (S)-2-Aceto-2-hydroxybutanoate + Thiamine diphosphate  (cytosol)
   Genes: 1157030.3.1969_6.peg or 1157030.3.1970_7.peg

11. (S)-2-Aceto-2-hydroxybutanoate isomerase, EC 1.1.1.86, 5.4.99.3
   (S)-2-Aceto-2-hydroxybutanoate <=> (R)-3-Hydroxy-3-methyl-2-oxopentanoate  (cytosol)
   Genes: U13_RS14060

12. (R)-2,3-Dihydroxy-3-methylpentanoate:NADP+ oxidoreductase, EC 1.1.1.86
   (R)-2,3-Dihydroxy-3-methylpentanoate + NADP+ <=> (R)-3-Hydroxy-3-methyl-2-oxopentanoate + H+ + NADPH  (cytosol)
   Genes: U13_RS14060

13. ketol-acid reductoisomerase (2-Acetolactate), EC 1.1.1.86
   (S)-2-Aceto-2-hydroxybutanoate + H+ + NADPH <=> (R)-2,3-Dihydroxy-3-methylpentanoate + NADP+  (cytosol)
   Genes: 1157030.3.1971.peg

14. Dihydroxy-acid dehydratase (2,3-dihydroxy-3-methylpentanoate), EC 4.2.1.9
   (R)-2,3-Dihydroxy-3-methylpentanoate => 3-methyl-2-oxopentanoate + H2O  (cytosol)
   Genes: 1157030.3.1968.peg

15. Isoleucine Transaminase, EC 2.6.1.42
   2-Oxoglutarate + L-isoleucine <=> 3-methyl-2-oxopentanoate + L-glutamate  (cytosol)
   Genes: 1157030.3.466_18.peg

16. Leucine Transaminase, EC 2.6.1.42, 2.6.1.6, 2.6.1.67
   2-Oxoglutarate + L-leucine <=> 4-methyl-2-oxopentanoate + L-glutamate  (cytosol)
   Genes: 1157030.3.466_18.peg

17. Valine Transaminase, EC 2.6.1.42, 2.6.1.6
   2-Oxoglutarate + L-valine <=> 3-methyl-2-oxobutanoate + L-glutamate  (cytosol)
   Genes: 1157030.3.466_18.peg

18. 3-methyl-2-oxobutanoate synthase, EC 2.3.3.13, 4.1.3.12
   3-Carboxy-3-hydroxy-4-methylpentanoate + CoA + H+ <=> 3-methyl-2-oxobutanoate + Acetyl-CoA + H2O  (cytosol)
   Genes: 1157030.3.1972.peg

19. pyruvatethiamin diphosphate acetaldehydetransferase, EC 2.2.1.6
   H+ + Pyruvate + Thiamine diphosphate => CO2 + Hydroxy ethyl Thiamin diphosphate  (cytosol)
   Genes: U13_RS04765 or (U13_RS14050 and U13_RS14055) or U13_RS14850 or (U13_RS09250 and U13_RS09245)

20. 2-Acetolactate pyruvate-lyase (carboxylating), EC 2.2.1.6
   (S)-2-Acetolactate + Thiamine diphosphate <=> Hydroxy ethyl Thiamin diphosphate + Pyruvate  (cytosol)
   Genes: 1157030.3.1969_6.peg or 1157030.3.1970_7.peg

21. Lipoamide synthase, EC 1.2.4.1
   S-Acetyldihydrolipoamide + Thiamine diphosphate => Hydroxy ethyl Thiamin diphosphate + lipoamide  (cytosol)
   Genes: U13_RS09245 and U13_RS09250

22. (S)-2-methylbutanoyl-CoA:oxygen 2,3-oxidoreductase, EC 1.3.8.1
   2 2-methylbutanoyl-CoA(4-) + O2 => 2 2-methylcrotonoyl-CoA(4-) + 2 H2O  (cytosol)
   Genes: U13_RS15215 or U13_RS04700

23. dihydroxy-acid dehydratase (2,3-dihydroxy-3-methylbutanoate), EC 4.2.1.9
   (R)-2,3-Dihydroxy-3-methylbutanoate => 3-methyl-2-oxobutanoate + H2O  (cytosol)
   Genes: 1157030.3.1968.peg

24. 3 hydroxyisobutyrate dehydrogenase, EC 1.1.1.31
   3-hydroxy-2-methylpropanoate + NAD+ => 2-methyl-3-oxopropanoate + H+ + NADH  (cytosol)
   Genes: U13_RS04980 or U13_RS15520

25. (2R,3S)-3-methylmalate:NAD+ oxidoreductase
   D-erythro-3-Methylmalate + NAD+ => 2-Oxobutanoate + CO2 + NADH  (cytosol)
   Genes: 1157030.3.1973.peg

26. 3-isopropylmalate dehydrogenase (EC 1.1.1.85)
   3-Carboxy-2-hydroxy-4-methylpentanoate + NAD+ <=> 3-Carboxy-4-methyl-2-oxopentanoate + H+ + NADH  (cytosol)
   Genes: 1157030.3.1973.peg

27. 2-Oxo-4-methyl-3-carboxypentanoate decarboxylation, EC 1.1.1.85
   3-Carboxy-4-methyl-2-oxopentanoate + H+ => 4-methyl-2-oxopentanoate + CO2  (cytosol)

28. 3-isopropylmalate dehydratase, EC 4.2.1.33
   3-Carboxy-2-hydroxy-4-methylpentanoate <=> 2-Isopropylmaleate + H2O  (cytosol)
   Genes: 1157030.3.1974_15.peg or 1157030.3.1975_16.peg

29. 2-isopropylmalate hydratase, EC 4.2.1.33
   2-Isopropylmaleate + H2O <=> 3-Carboxy-3-hydroxy-4-methylpentanoate  (cytosol)
   Genes: 1157030.3.1974_15.peg or 1157030.3.1975_16.peg

30. ketol-acid reductoisomerase (2,3-dihydroxy-3-methylbutanoate), EC 1.1.1.86
   (R)-2,3-Dihydroxy-3-methylbutanoate + NADP+ <=> (S)-2-Acetolactate + H+ + NADPH  (cytosol)
   Genes: 1157030.3.1971.peg

31. (S)-2-Acetolactate isomerase, EC 5.4.99.3, 1.1.1.86
   (S)-2-Acetolactate <=> 2-Oxo-3-hydroxyisovalerate  (cytosol)
   Genes: 1157030.3.1971.peg

32. ketol-acid reductoisomerase (2,3-dihydroxy-3-methylbutanoate), EC 1.1.1.86
   (R)-2,3-Dihydroxy-3-methylbutanoate + NADP+ <=> 2-Oxo-3-hydroxyisovalerate + H+ + NADPH  (cytosol)
   Genes: 1157030.3.1971.peg

33. 2-Methylacetyl-CoA thiolase, EC 2.3.1.16
   2-methylacetoacetyl-CoA(4-) + CoA => Acetyl-CoA + Propanoyl-CoA  (cytosol)
   Genes: U13_RS05560 or U13_RS06590 or U13_RS04975

Genes: U13_RS14060, U13_RS11375, U13_RS11380, U13_RS11385, 1157030.3.1972.peg, 1157030.3.1969_6.peg, 1157030.3.1970_7.peg, U13_RS04765, U13_RS14050, U13_RS14055, U13_RS14850, U13_RS09250, U13_RS09245, U13_RS15215, U13_RS04700, 1157030.3.1971.peg, 1157030.3.1968.peg, U13_RS04980, U13_RS15520, 1157030.3.466_18.peg, 1157030.3.1973.peg, 1157030.3.1974_15.peg, 1157030.3.1975_16.peg, U13_RS05560, U13_RS06590, U13_RS04975